A KEGG organism pathway
Organism: Escherichia coli ATCC 8739 (Prokaryotes > Bacteria > Enterobacteria > Escherichia)
The steps and any description are KEGG's general ones. This genome's genes are matched to them by orthology.

[Reactions]
  Trinitrotoluene => 4-Hydroxylamino-2,6-dinitrotoluene. Trinitrotoluene + 2 NADPH + 2 H+ <=> 4-Hydroxylamino-2,6-dinitrotoluene + 2 NADP+ + H2O (R08014, EC 1.-.-.-). Catalysed by nitroreductase: EcolC_2745; nitroreductase / dihydropteridine reductase: EcolC_3068; N-ethylmaleimide reductase: EcolC_1979.
  2,4-Diamino-6-nitrotoluene <=> 2,4-Diamino-6-hydroxylaminotoluene (R08034, EC 1.12.99.6). Catalysed by hydrogenase large subunit: EcolC_0699; hydrogenase small subunit: EcolC_0696, EcolC_2625.
  Trinitrotoluene => 4-Hydroxylamino-2,6-dinitrotoluene. Trinitrotoluene + 2 NADH + 2 H+ <=> 4-Hydroxylamino-2,6-dinitrotoluene + 2 NAD+ + H2O (R08017, EC 1.-.-.-). Catalysed by nitroreductase: EcolC_2745; nitroreductase / dihydropteridine reductase: EcolC_3068; N-ethylmaleimide reductase: EcolC_1979.
  Trinitrotoluene => 2-Hydroxylamino-4,6-dinitrotoluene. Trinitrotoluene + 2 NADH + 2 H+ <=> 2-Hydroxylamino-4,6-dinitrotoluene + 2 NAD+ + H2O (R08042, EC 1.-.-.-). Catalysed by nitroreductase: EcolC_2745; nitroreductase / dihydropteridine reductase: EcolC_3068; N-ethylmaleimide reductase: EcolC_1979.

The pathway described above: Nitrotoluene degradation - Escherichia coli ATCC 8739
KEGG pathway ecl00633
Class: Metabolism > Xenobiotics biodegradation and metabolism
